One subsystem of Vibrio vulnificus YJ016 SEED model (ModelSEED/ProjectNotebooks), a genome-scale metabolic model of Vibrio vulnificus YJ016: 13 reactions and 11 genes.

1. (S)-malate:NAD+ oxidoreductase, EC 1.1.1.37
   NAD + L-Malate <-> NADH + Oxaloacetate + H+  (cytosol)
   Genes: peg.535

2. Citrate oxaloacetate-lyase ((pro-3S)-CH2COO- -> acetyl-CoA), EC 2.3.3.1
   H2O + Acetyl-CoA + Oxaloacetate -> CoA + H+ + Citrate  (cytosol)
   Genes: peg.1095

3. citrate hydro-lyase, EC 4.2.1.3
   Citrate <-> Isocitrate  (cytosol)
   Genes: peg.2821

4. Isocitrate:NADP+ oxidoreductase (decarboxylating), EC 1.1.1.42
   NADP + Isocitrate <-> NADPH + H+ + Oxalosuccinate  (cytosol)
   Genes: peg.2393

5. Oxalosuccinate:NADP+ oxidoreductase (decarboxylating), EC 1.1.1.42
   H+ + Oxalosuccinate -> CO2 + 2-Oxoglutarate  (cytosol)
   Genes: peg.2393

6. 2-Oxoglutarate:Thiamin diphosphate 2-oxidoreductase(decarboxylating, EC 1.2.4.2
   2-Oxoglutarate + TPP + H+ -> CO2 + 3-Carboxy-1-hydroxypropyl-ThPP  (cytosol)
   Genes: peg.1100

7. 3-Carboxy-1-hydroxypropyl-ThPP:lipoamde, EC 1.2.4.2
   Lipoamide + 3-Carboxy-1-hydroxypropyl-ThPP <-> TPP + S-Succinyldihydrolipoamide  (cytosol)
   Genes: peg.1100

8. succinyl-CoA:enzyme N6-(dihydrolipoyl)lysine S-succinyltransferase, EC 2.3.1.61
   Succinyl-CoA + Dihydrolipoamide <-> CoA + S-Succinyldihydrolipoamide  (cytosol)
   Genes: peg.1101

9. isocitrate hydro-lyase, EC 4.2.1.3
   Isocitrate <-> H2O + cis-Aconitate  (cytosol)
   Genes: peg.2821

10. citrate hydro-lyase, EC 4.2.1.3
   Citrate <-> H2O + cis-Aconitate  (cytosol)
   Genes: peg.2821

11. (S)-Malate hydro-lyase, EC 4.2.1.2
   L-Malate <-> H2O + Fumarate  (cytosol)
   Genes: peg.2147

12. Succinate:CoA ligase (ADP-forming), EC 6.2.1.5
   ATP + CoA + Succinate <-> ADP + Phosphate + Succinyl-CoA  (cytosol)
   Genes: peg.1102 and peg.1103

13. Dihydrolipoamide:NAD+ oxidoreductase, EC 1.8.1.4
   NAD + Dihydrolipoamide <-> NADH + H+ + Lipoamide  (cytosol)
   Genes: peg.2376 or peg.2839

Subsystem: TCA Cycle